Pathway: Biosynthesis of cofactors - Leptothrix cholodnii (part 1 of 2)
KEGG pathway lch01240
Organism: Leptothrix cholodnii (Prokaryotes > Bacteria > Betaproteobacteria > Leptothrix)
Projected from a reference pathway through KEGG orthologs, so not all of it need apply to this organism.
Class: Pathway map

## Heme biosynthesis, plants and bacteria, glutamate => heme (module M00121, complete in this genome)
1. L-Glutamate => L-Glutamyl-tRNA(Glu). tRNA(Glu) + L-Glutamate + ATP <=> L-Glutamyl-tRNA(Glu) + Diphosphate + AMP (R05578, EC 6.1.1.17). Catalysed by glutamyl-tRNA synthetase: Lcho_1690.
2. L-Glutamyl-tRNA(Glu) => (S)-4-Amino-5-oxopentanoate. L-Glutamyl-tRNA(Glu) + NADPH + H+ <=> (S)-4-Amino-5-oxopentanoate + tRNA(Glu) + NADP+ (R04109, EC 1.2.1.70). Catalysed by glutamyl-tRNA reductase: Lcho_0581.
3. (S)-4-Amino-5-oxopentanoate => 5-Aminolevulinate. 5-Aminolevulinate <=> (S)-4-Amino-5-oxopentanoate (R02272, EC 5.4.3.8). Catalysed by glutamate-1-semialdehyde 2,1-aminomutase: Lcho_3605, Lcho_3974.
4. 5-Aminolevulinate => Porphobilinogen. 2 5-Aminolevulinate <=> Porphobilinogen + 2 H2O (R00036, EC 4.2.1.24). Catalysed by porphobilinogen synthase: Lcho_0374.
5. Porphobilinogen => Hydroxymethylbilane. 4 Porphobilinogen + H2O <=> Hydroxymethylbilane + 4 Ammonia (R00084, EC 2.5.1.61). Catalysed by hydroxymethylbilane synthase: Lcho_0764.
6. Hydroxymethylbilane => Uroporphyrinogen III. Hydroxymethylbilane <=> Uroporphyrinogen III + H2O (R03165, EC 4.2.1.75). Catalysed by uroporphyrinogen-III synthase: Lcho_0765.
7. Uroporphyrinogen III => Coproporphyrinogen III. Uroporphyrinogen III <=> Coproporphyrinogen III + 4 CO2 (R03197, EC 4.1.1.37). Catalysed by uroporphyrinogen decarboxylase: Lcho_3524.
8. Coproporphyrinogen III => Protoporphyrinogen IX. Coproporphyrinogen III + Oxygen <=> Protoporphyrinogen IX + 2 CO2 + 2 H2O (R03220, EC 1.3.3.3). Catalysed by coproporphyrinogen III oxidase: Lcho_1951. Alternatively: Coproporphyrinogen III + 2 S-Adenosyl-L-methionine <=> Protoporphyrinogen IX + 2 CO2 + 2 L-Methionine + 2 5'-Deoxyadenosine (R06895, EC 1.3.98.3). Catalysed by oxygen-independent coproporphyrinogen III oxidase: Lcho_2771.
9. Protoporphyrinogen IX => Protoporphyrin. Protoporphyrinogen IX + 3 Acceptor <=> Protoporphyrin + 3 Reduced acceptor (R12605, EC 1.3.99.-). Catalysed by protoporphyrinogen IX oxidase: Lcho_4233.
10. Protoporphyrin => Heme. Protoporphyrin + Fe2+ <=> Heme + 2 H+ (R00310, EC 4.98.1.1). Catalysed by protoporphyrin/coproporphyrin ferrochelatase: Lcho_2565.

## Cobalamin biosynthesis, cobyrinate a,c-diamide => cobalamin (module M00122, complete in this genome)
1. Cob(II)yrinate a,c diamide => Adenosyl cobyrinate a,c diamide. 2 ATP + 2 Cob(II)yrinate a,c diamide + [Reduced NADPH---hemoprotein reductase] <=> 2 Triphosphate + 2 Adenosyl cobyrinate a,c diamide + [Oxidized NADPH---hemoprotein reductase] (R12184, EC 2.5.1.17). Catalysed by cob(I)alamin adenosyltransferase: Lcho_0942.
2. Adenosyl cobyrinate a,c diamide => Adenosyl cobyrinate hexaamide. Adenosyl cobyrinate a,c diamide + 4 L-Glutamine + 4 ATP + 4 H2O <=> Adenosyl cobyrinate hexaamide + 4 L-Glutamate + 4 Orthophosphate + 4 ADP (R05225, EC 6.3.5.10). Catalysed by adenosylcobyric acid synthase: Lcho_2661.
3. Adenosyl cobyrinate hexaamide => Adenosyl cobinamide. ATP + Adenosyl cobyrinate hexaamide + (R)-1-Aminopropan-2-ol <=> ADP + Orthophosphate + Adenosyl cobinamide (R07302, EC 6.3.1.10). Catalysed by adenosylcobinamide-phosphate synthase: Lcho_0686.
4. Adenosyl cobinamide => Adenosyl cobinamide phosphate. Adenosyl cobinamide + ATP <=> Adenosyl cobinamide phosphate + ADP (R05221, EC 2.7.1.156). Catalysed by adenosylcobinamide kinase / adenosylcobinamide-phosphate guanylyltransferase: Lcho_2665. Alternatively: Adenosyl cobinamide + GTP <=> Adenosyl cobinamide phosphate + GDP (R06558, EC 2.7.1.156). Catalysed by adenosylcobinamide kinase / adenosylcobinamide-phosphate guanylyltransferase: Lcho_2665.
- Alternative to steps 3-4: Adenosyl cobyrinate hexaamide => Adenosyl cobinamide phosphate. Adenosyl cobyrinate hexaamide + D-1-Aminopropan-2-ol O-phosphate + ATP <=> Adenosyl cobinamide phosphate + ADP + Orthophosphate (R06529, EC 6.3.1.10). Catalysed by adenosylcobinamide-phosphate synthase: Lcho_0686.
5. Adenosyl cobinamide phosphate => Adenosine-GDP-cobinamide. Adenosyl cobinamide phosphate + GTP <=> Adenosine-GDP-cobinamide + Diphosphate (R05222, EC 2.7.7.62). Catalysed by adenosylcobinamide kinase / adenosylcobinamide-phosphate guanylyltransferase: Lcho_2665.
6. New starting compound: Dimethylbenzimidazole => N1-(5-Phospho-alpha-D-ribosyl)-5,6-dimethylbenzimidazole. Nicotinate D-ribonucleotide + Dimethylbenzimidazole <=> Nicotinate + N1-(5-Phospho-alpha-D-ribosyl)-5,6-dimethylbenzimidazole + H+ (R04148, EC 2.4.2.21). Catalysed by nicotinate-nucleotide--dimethylbenzimidazole phosphoribosyltransferase: Lcho_2660, Lcho_3417.
7. N1-(5-Phospho-alpha-D-ribosyl)-5,6-dimethylbenzimidazole => alpha-Ribazole. N1-(5-Phospho-alpha-D-ribosyl)-5,6-dimethylbenzimidazole + H2O <=> alpha-Ribazole + Orthophosphate (R04594, EC 3.1.3.73). Catalysed by alpha-ribazole phosphatase: Lcho_2658.
8. Adenosine-GDP-cobinamide + alpha-Ribazole => Cobamide coenzyme. Cobamide coenzyme + GMP <=> Adenosine-GDP-cobinamide + alpha-Ribazole (R05223, EC 2.7.8.26). Catalysed by adenosylcobinamide-GDP ribazoletransferase: Lcho_2659.

## Riboflavin biosynthesis, plants and bacteria, GTP => riboflavin/FMN/FAD (module M00125, complete in this genome)
1. GTP => 2,5-Diamino-6-(5-phospho-D-ribosylamino)pyrimidin-4(3H)-one. GTP + 4 H2O <=> Formate + 2,5-Diamino-6-(5-phospho-D-ribosylamino)pyrimidin-4(3H)-one + 2 Orthophosphate (R00425, EC 3.5.4.25). Catalysed by GTP cyclohydrolase II: Lcho_2161, Lcho_2489; 3,4-dihydroxy 2-butanone 4-phosphate synthase / GTP cyclohydrolase II: Lcho_2489, Lcho_0855, Lcho_2935.
2. 2,5-Diamino-6-(5-phospho-D-ribosylamino)pyrimidin-4(3H)-one => 5-Amino-6-(5'-phosphoribosylamino)uracil. 2,5-Diamino-6-(5-phospho-D-ribosylamino)pyrimidin-4(3H)-one + H2O <=> 5-Amino-6-(5'-phosphoribosylamino)uracil + Ammonia (R03459, EC 3.5.4.26). Catalysed by diaminohydroxyphosphoribosylaminopyrimidine deaminase / 5-amino-6-(5-phosphoribosylamino)uracil reductase: Lcho_2934.
3. 5-Amino-6-(5'-phosphoribosylamino)uracil => 5-Amino-6-(5'-phospho-D-ribitylamino)uracil. 5-Amino-6-(5'-phospho-D-ribitylamino)uracil + NADP+ <=> 5-Amino-6-(5'-phosphoribosylamino)uracil + NADPH + H+ (R03458, EC 1.1.1.193). Catalysed by diaminohydroxyphosphoribosylaminopyrimidine deaminase / 5-amino-6-(5-phosphoribosylamino)uracil reductase: Lcho_2934.
4. 5-Amino-6-(5'-phospho-D-ribitylamino)uracil => 5-Amino-6-(1-D-ribitylamino)uracil. 5-Amino-6-(5'-phospho-D-ribitylamino)uracil + H2O <=> 5-Amino-6-(1-D-ribitylamino)uracil + Orthophosphate (R07280, EC 3.1.3.104). Catalysed by FMN hydrolase / 5-amino-6-(5-phospho-D-ribitylamino)uracil phosphatase: Lcho_2564.
5. New starting compound: D-Ribulose 5-phosphate => L-3,4-Dihydroxybutan-2-one 4-phosphate. D-Ribulose 5-phosphate <=> L-3,4-Dihydroxybutan-2-one 4-phosphate + Formate (R07281, EC 4.1.99.12). Catalysed by 3,4-dihydroxy 2-butanone 4-phosphate synthase / GTP cyclohydrolase II: Lcho_2489, Lcho_0855, Lcho_2935.
6. 5-Amino-6-(1-D-ribitylamino)uracil + L-3,4-Dihydroxybutan-2-one 4-phosphate => 6,7-Dimethyl-8-(D-ribityl)lumazine. 5-Amino-6-(1-D-ribitylamino)uracil + L-3,4-Dihydroxybutan-2-one 4-phosphate <=> 6,7-Dimethyl-8-(D-ribityl)lumazine + 2 H2O + Orthophosphate (R04457, EC 2.5.1.78). Catalysed by 6,7-dimethyl-8-ribityllumazine synthase: Lcho_2936.
7. 6,7-Dimethyl-8-(D-ribityl)lumazine => Riboflavin. 2 6,7-Dimethyl-8-(D-ribityl)lumazine <=> Riboflavin + 5-Amino-6-(1-D-ribitylamino)uracil (R00066, EC 2.5.1.9). Catalysed by riboflavin synthase: Lcho_2113.
8. Riboflavin => FMN. ATP + Riboflavin <=> ADP + FMN (R00549, EC 2.7.1.26). Catalysed by riboflavin kinase / FMN adenylyltransferase: Lcho_1237.
9. FMN => FAD. ATP + FMN <=> Diphosphate + FAD (R00161, EC 2.7.7.2). Catalysed by riboflavin kinase / FMN adenylyltransferase: Lcho_1237.

## Tetrahydrofolate biosynthesis, GTP => THF (module M00126, complete in this genome)
1. GTP => Formamidopyrimidine nucleoside triphosphate. GTP + H2O <=> Formamidopyrimidine nucleoside triphosphate (R00428, EC 3.5.4.16). Catalysed by GTP cyclohydrolase IA: Lcho_1830.
2. Formamidopyrimidine nucleoside triphosphate => 2,5-Diaminopyrimidine nucleoside triphosphate. Formamidopyrimidine nucleoside triphosphate + H2O <=> 2,5-Diaminopyrimidine nucleoside triphosphate + Formate (R05046, EC 3.5.4.16). Catalysed by GTP cyclohydrolase IA: Lcho_1830.
3. 2,5-Diaminopyrimidine nucleoside triphosphate <=> 2,5-Diamino-6-(5'-triphosphoryl-3',4'-trihydroxy-2'-oxopentyl)-amino-4-oxopyrimidine (R05048, EC 3.5.4.16). Catalysed by GTP cyclohydrolase IA: Lcho_1830.
4. 2,5-Diamino-6-(5'-triphosphoryl-3',4'-trihydroxy-2'-oxopentyl)-amino-4-oxopyrimidine => 7,8-Dihydroneopterin 3'-triphosphate. 7,8-Dihydroneopterin 3'-triphosphate + H2O <=> 2,5-Diamino-6-(5'-triphosphoryl-3',4'-trihydroxy-2'-oxopentyl)-amino-4-oxopyrimidine (R04639, EC 3.5.4.16). Catalysed by GTP cyclohydrolase IA: Lcho_1830.
5. 7,8-Dihydroneopterin 3'-triphosphate => Dihydroneopterin phosphate. 7,8-Dihydroneopterin 3'-triphosphate + H2O <=> Dihydroneopterin phosphate + Diphosphate (R04638, EC 3.6.1.67). Catalysed by dihydroneopterin triphosphate diphosphatase: Lcho_4015.
6. Dihydroneopterin phosphate => 7,8-Dihydroneopterin. Reaction R04621. No gene is listed for this step.
- Alternative to steps 5-6: 7,8-Dihydroneopterin 3'-triphosphate => 7,8-Dihydroneopterin. 7,8-Dihydroneopterin 3'-triphosphate + 3 H2O <=> 7,8-Dihydroneopterin + 3 Orthophosphate (R04620, EC 3.1.3.1). Catalysed by alkaline phosphatase D: Lcho_0946, Lcho_3609.
7. 7,8-Dihydroneopterin => 6-(Hydroxymethyl)-7,8-dihydropterin. 7,8-Dihydroneopterin <=> Glycolaldehyde + 6-(Hydroxymethyl)-7,8-dihydropterin (R03504, EC 4.1.2.25). Catalysed by 7,8-dihydroneopterin aldolase/epimerase/oxygenase: Lcho_0102, Lcho_3146.
8. 6-(Hydroxymethyl)-7,8-dihydropterin => 6-Hydroxymethyl-7,8-dihydropterin diphosphate. ATP + 6-(Hydroxymethyl)-7,8-dihydropterin <=> AMP + 6-Hydroxymethyl-7,8-dihydropterin diphosphate (R03503, EC 2.7.6.3). Catalysed by 2-amino-4-hydroxy-6-hydroxymethyldihydropteridine diphosphokinase: Lcho_0676.
9. From the product of step 7: 6-(Hydroxymethyl)-7,8-dihydropterin => Dihydropteroate. 6-(Hydroxymethyl)-7,8-dihydropterin + 4-Aminobenzoate <=> Dihydropteroate + H2O (R03066, EC 2.5.1.15). Catalysed by dihydropteroate synthase: Lcho_2816.
10. From the product of step 8: 6-Hydroxymethyl-7,8-dihydropterin diphosphate => Dihydropteroate. 6-Hydroxymethyl-7,8-dihydropterin diphosphate + 4-Aminobenzoate <=> Diphosphate + Dihydropteroate (R03067, EC 2.5.1.15). Catalysed by dihydropteroate synthase: Lcho_2816.
11. Dihydropteroate => Dihydrofolate. ATP + Dihydropteroate + L-Glutamate <=> ADP + Orthophosphate + Dihydrofolate (R02237, EC 6.3.2.12, 6.3.2.17). Catalysed by dihydrofolate synthase / folylpolyglutamate synthase: Lcho_1685.
12. Dihydrofolate <=> Tetrahydrofolate. Tetrahydrofolate + NAD+ <=> Dihydrofolate + NADH + H+ (R00936, EC 1.5.1.3). Catalysed by dihydrofolate reductase: Lcho_1259. Alternatively: Tetrahydrofolate + NADP+ <=> Dihydrofolate + NADPH + H+ (R00939, EC 1.5.1.3). Catalysed by dihydrofolate reductase: Lcho_1259.

## Pyrimidine ribonucleotide biosynthesis, UMP => UDP/UTP,CDP/CTP (module M00052, complete in this genome)
1. UMP <=> UDP. ATP + UMP <=> ADP + UDP (R00158, EC 2.7.4.22). Catalysed by uridylate kinase: Lcho_2848.
2. UDP <=> UTP. ATP + UDP <=> ADP + UTP (R00156, EC 2.7.4.6). Catalysed by nucleoside-diphosphate kinase: Lcho_2872.
3. UTP => CTP. ATP + UTP + Ammonia <=> ADP + Orthophosphate + CTP (R00571, EC 6.3.4.2). Catalysed by CTP synthase: Lcho_1176. Alternatively: ATP + UTP + L-Glutamine + H2O <=> ADP + Orthophosphate + CTP + L-Glutamate (R00573, EC 6.3.4.2). Catalysed by CTP synthase: Lcho_1176.
4. CTP <=> CDP. ATP + CDP <=> ADP + CTP (R00570, EC 2.7.4.6). Catalysed by nucleoside-diphosphate kinase: Lcho_2872.

## NAD biosynthesis, aspartate => quinolinate => NAD (module M00115, complete in this genome)
1. L-Aspartate => Iminoaspartate. L-Aspartate + Oxygen <=> Iminoaspartate + Hydrogen peroxide (R00481, EC 1.4.3.16). Catalysed by L-aspartate oxidase: Lcho_2017.
2. Iminoaspartate => Quinolinate. Quinolinate + 2 H2O + Orthophosphate <=> Iminoaspartate + Glycerone phosphate (R04292, EC 2.5.1.72). Catalysed by quinolinate synthase: Lcho_2015.
3. Quinolinate => Nicotinate D-ribonucleotide. Nicotinate D-ribonucleotide + Diphosphate + CO2 <=> Quinolinate + 5-Phospho-alpha-D-ribose 1-diphosphate (R03348, EC 2.4.2.19). Catalysed by nicotinate-nucleotide pyrophosphorylase (carboxylating): Lcho_1909.
4. Nicotinate D-ribonucleotide => Deamino-NAD+. ATP + Nicotinate D-ribonucleotide <=> Diphosphate + Deamino-NAD+ (R03005, EC 2.7.7.18). Catalysed by nicotinate-nucleotide adenylyltransferase: Lcho_1950.
5. Deamino-NAD+ => NAD+. ATP + Deamino-NAD+ + L-Glutamine + H2O <=> AMP + Diphosphate + NAD+ + L-Glutamate (R00257, EC 6.3.5.1). Catalysed by NAD+ synthase (glutamine-hydrolysing): Lcho_2968.

## Pantothenate biosynthesis, valine/L-aspartate => pantothenate (module M00119, complete in this genome)
1. L-Valine <=> 3-Methyl-2-oxobutanoic acid. L-Valine + 2-Oxoglutarate <=> 3-Methyl-2-oxobutanoic acid + L-Glutamate (R01214, EC 2.6.1.42). Catalysed by branched-chain amino acid aminotransferase: Lcho_1301.
2. 3-Methyl-2-oxobutanoic acid => 2-Dehydropantoate. 5,10-Methylenetetrahydrofolate + 3-Methyl-2-oxobutanoic acid + H2O <=> Tetrahydrofolate + 2-Dehydropantoate (R01226, EC 2.1.2.11). Catalysed by 3-methyl-2-oxobutanoate hydroxymethyltransferase: Lcho_1178, Lcho_3289.
3. 2-Dehydropantoate => (R)-Pantoate. (R)-Pantoate + NADP+ <=> 2-Dehydropantoate + NADPH + H+ (R02472, EC 1.1.1.169). Catalysed by 2-dehydropantoate 2-reductase: Lcho_0153.
4. New starting compound: L-Aspartate => beta-Alanine. L-Aspartate <=> beta-Alanine + CO2 (R00489, EC 4.1.1.11). Catalysed by aspartate 1-decarboxylase: Lcho_2657.
5. (R)-Pantoate + beta-Alanine => Pantothenate. ATP + (R)-Pantoate + beta-Alanine <=> AMP + Diphosphate + Pantothenate (R02473, EC 6.3.2.1). Catalysed by pantoate--beta-alanine ligase: Lcho_1177.

## Coenzyme A biosynthesis, pantothenate => CoA (module M00120, complete in this genome)
1. Pantothenate => D-4'-Phosphopantothenate. ATP + Pantothenate <=> ADP + D-4'-Phosphopantothenate (R03018, EC 2.7.1.33). Catalysed by type III pantothenate kinase: Lcho_3839.
2. D-4'-Phosphopantothenate => (R)-4'-Phosphopantothenoyl-L-cysteine. CTP + D-4'-Phosphopantothenate + L-Cysteine <=> CMP + Diphosphate + (R)-4'-Phosphopantothenoyl-L-cysteine (R04231, EC 6.3.2.5). Catalysed by phosphopantothenoylcysteine decarboxylase / phosphopantothenate---cysteine ligase: Lcho_2645.
3. (R)-4'-Phosphopantothenoyl-L-cysteine => Pantetheine 4'-phosphate. (R)-4'-Phosphopantothenoyl-L-cysteine <=> Pantetheine 4'-phosphate + CO2 (R03269, EC 4.1.1.36). Catalysed by phosphopantothenoylcysteine decarboxylase / phosphopantothenate---cysteine ligase: Lcho_2645.
4. Pantetheine 4'-phosphate => Dephospho-CoA. ATP + Pantetheine 4'-phosphate <=> Diphosphate + Dephospho-CoA (R03035, EC 2.7.7.3). Catalysed by pantetheine-phosphate adenylyltransferase: Lcho_3502.
5. Dephospho-CoA => CoA. ATP + Dephospho-CoA <=> ADP + CoA (R00130, EC 2.7.1.24). Catalysed by dephospho-CoA kinase: Lcho_0547.

## Biotin biosynthesis, pimeloyl-ACP/CoA => biotin (module M00123, complete in this genome)
1. Pimeloyl-[acyl-carrier protein] => 8-Amino-7-oxononanoate. Pimeloyl-[acyl-carrier protein] + L-Alanine <=> 8-Amino-7-oxononanoate + Acyl-carrier protein + CO2 (R10124, EC 2.3.1.47). Catalysed by 8-amino-7-oxononanoate synthase: Lcho_3642.
2. New starting compound: Pimeloyl-CoA => 8-Amino-7-oxononanoate. Pimeloyl-CoA + L-Alanine <=> 8-Amino-7-oxononanoate + CoA + CO2 (R03210, EC 2.3.1.47). Catalysed by 8-amino-7-oxononanoate synthase: Lcho_3642.
3. 8-Amino-7-oxononanoate => 7,8-Diaminononanoate. S-Adenosyl-L-methionine + 8-Amino-7-oxononanoate <=> S-Adenosyl-4-methylthio-2-oxobutanoate + 7,8-Diaminononanoate (R03231, EC 2.6.1.62). Catalysed by adenosylmethionine---8-amino-7-oxononanoate aminotransferase: Lcho_3641.
4. 7,8-Diaminononanoate => Dethiobiotin. ATP + 7,8-Diaminononanoate + CO2 <=> ADP + Orthophosphate + Dethiobiotin (R03182, EC 6.3.3.3). Catalysed by dethiobiotin synthetase: Lcho_3643.
5. Dethiobiotin => Biotin. Dethiobiotin + Sulfur donor + 2 S-Adenosyl-L-methionine + 2 e- + 2 H+ <=> Biotin + 2 L-Methionine + 2 5'-Deoxyadenosine (R01078, EC 2.8.1.6). Catalysed by biotin synthase: Lcho_3644.

## Molybdenum cofactor biosynthesis, GTP => molybdenum cofactor (module M00880, complete in this genome)
1. GTP => (8S)-3',8-Cyclo-7,8-dihydroguanosine 5'-triphosphate. GTP + S-Adenosyl-L-methionine + Reduced acceptor <=> (8S)-3',8-Cyclo-7,8-dihydroguanosine 5'-triphosphate + 5'-Deoxyadenosine + L-Methionine + Acceptor (R09394, EC 4.1.99.22). Catalysed by GTP 3',8-cyclase: Lcho_2292.
2. (8S)-3',8-Cyclo-7,8-dihydroguanosine 5'-triphosphate => Precursor Z. (8S)-3',8-Cyclo-7,8-dihydroguanosine 5'-triphosphate + H2O <=> Precursor Z + Diphosphate (R11372, EC 4.6.1.17). Catalysed by cyclic pyranopterin monophosphate synthase: Lcho_0491.
3. Precursor Z => Molybdopterin. Precursor Z + 2 Thiocarboxy-[sulfur-carrier protein] <=> Molybdopterin + 2 Sulfur-carrier protein (R09395, EC 2.8.1.12). Catalysed by molybdopterin synthase catalytic subunit: Lcho_2020.
4. Molybdopterin => Adenylated molybdopterin. ATP + Molybdopterin <=> Diphosphate + Adenylated molybdopterin (R09726, EC 2.7.7.75). Catalysed by molybdopterin adenylyltransferase: Lcho_1221.
5. Adenylated molybdopterin => Molybdoenzyme molybdenum cofactor. Adenylated molybdopterin + Molybdate <=> Molybdoenzyme molybdenum cofactor + AMP + H2O (R09735, EC 2.10.1.1). Catalysed by molybdopterin molybdotransferase: Lcho_1812, Lcho_2022.

## Adenine ribonucleotide biosynthesis, IMP => ADP,ATP (module M00049, complete in this genome)
1. IMP => N6-(1,2-Dicarboxyethyl)-AMP. GTP + IMP + L-Aspartate <=> GDP + Orthophosphate + N6-(1,2-Dicarboxyethyl)-AMP (R01135, EC 6.3.4.4). Catalysed by adenylosuccinate synthase: Lcho_2857.
2. N6-(1,2-Dicarboxyethyl)-AMP => AMP. N6-(1,2-Dicarboxyethyl)-AMP <=> Fumarate + AMP (R01083, EC 4.3.2.2). Catalysed by adenylosuccinate lyase: Lcho_4111.
3. AMP => ADP. ATP + AMP <=> 2 ADP (R00127, EC 2.7.4.3). Catalysed by adenylate kinase: Lcho_2558.
4. ADP => ATP. ATP + NDP <=> ADP + Nucleoside triphosphate (R00331, EC 2.7.4.6). Catalysed by nucleoside-diphosphate kinase: Lcho_2872.

## Lipoic acid biosynthesis, plants and bacteria, octanoyl-ACP => dihydrolipoyl-E2/H (module M00881, complete in this genome)
1. Octanoyl-[acp] => [Lipoyl-carrier protein E2]-N6-octanoyl-L-lysine. Octanoyl-[acp] + Lipoyl-carrier protein E2 <=> [Lipoyl-carrier protein E2]-N6-octanoyl-L-lysine + Acyl-carrier protein (R12427, EC 2.3.1.181). Catalysed by lipoyl(octanoyl) transferase: Lcho_0400.
2. [Lipoyl-carrier protein E2]-N6-octanoyl-L-lysine => Enzyme N6-(dihydrolipoyl)lysine. [Lipoyl-carrier protein E2]-N6-octanoyl-L-lysine + [Fe-S] cluster scaffold protein carrying a [4Fe-4S]2+ cluster + 2 S-Adenosyl-L-methionine + 2 Reduced [2Fe-2S] ferredoxin + 8 H+ <=> Enzyme N6-(dihydrolipoyl)lysine + [Fe-S] cluster scaffold protein + 2 Hydrogen sulfide + 4 Fe2+ + 2 L-Methionine + 2 5'-Deoxyadenosine + 2 Oxidized [2Fe-2S] ferredoxin (R12423, EC 2.8.1.8). Catalysed by lipoyl synthase: Lcho_0401.
3. From the substrate of step 1: Octanoyl-[acp] => [Glycine cleavage system H]-N6-octanoyl-L-lysine. Octanoyl-[acp] + Glycine cleavage system H <=> [Glycine cleavage system H]-N6-octanoyl-L-lysine + Acyl-carrier protein (R12428, EC 2.3.1.181). Catalysed by lipoyl(octanoyl) transferase: Lcho_0400.
4. [Glycine cleavage system H]-N6-octanoyl-L-lysine => Dihydrolipoylprotein. [Glycine cleavage system H]-N6-octanoyl-L-lysine + [Fe-S] cluster scaffold protein carrying a [4Fe-4S]2+ cluster + 2 S-Adenosyl-L-methionine + 2 Reduced [2Fe-2S] ferredoxin + 8 H+ <=> Dihydrolipoylprotein + [Fe-S] cluster scaffold protein + 2 Hydrogen sulfide + 4 Fe2+ + 2 L-Methionine + 2 5'-Deoxyadenosine + 2 Oxidized [2Fe-2S] ferredoxin (R12424, EC 2.8.1.8). Catalysed by lipoyl synthase: Lcho_0401.

## Glutathione biosynthesis, glutamate => glutathione (module M00118, complete in this genome)
1. L-Glutamate => gamma-L-Glutamyl-L-cysteine. ATP + L-Glutamate + L-Cysteine <=> ADP + Orthophosphate + gamma-L-Glutamyl-L-cysteine (R00894, EC 6.3.2.2). Catalysed by glutamate---cysteine ligase: Lcho_1925, Lcho_3940.
2. gamma-L-Glutamyl-L-cysteine => Glutathione. ATP + gamma-L-Glutamyl-L-cysteine + Glycine <=> ADP + Orthophosphate + Glutathione (R00497, EC 6.3.2.3). Catalysed by glutathione synthase: Lcho_3909.

## Pimeloyl-ACP biosynthesis, BioC-BioH pathway, malonyl-ACP => pimeloyl-ACP (module M00572, partly present)
1. Malonyl-[acyl-carrier protein] => Malonyl-[acp] methyl ester. S-Adenosyl-L-methionine + Malonyl-[acyl-carrier protein] <=> S-Adenosyl-L-homocysteine + Malonyl-[acp] methyl ester (R09543, EC 2.1.1.197). Catalysed by malonyl-CoA O-methyltransferase: Lcho_3817.
2. Malonyl-[acp] methyl ester => 3-Ketoglutaryl-[acp] methyl ester. Malonyl-[acp] methyl ester + Malonyl-[acyl-carrier protein] <=> 3-Ketoglutaryl-[acp] methyl ester + CO2 + Acyl-carrier protein (R10115, EC 2.3.1.179). Catalysed by 3-oxoacyl-[acyl-carrier-protein] synthase II: Lcho_0607.
3. 3-Ketoglutaryl-[acp] methyl ester => 3-Hydroxyglutaryl-[acp] methyl ester. 3-Ketoglutaryl-[acp] methyl ester + NADPH + H+ <=> 3-Hydroxyglutaryl-[acp] methyl ester + NADP+ (R10116, EC 1.1.1.100). Catalysed by 3-oxoacyl-[acyl-carrier protein] reductase: Lcho_0609, Lcho_1226, Lcho_3979.
4. 3-Hydroxyglutaryl-[acp] methyl ester => Enoylglutaryl-[acp] methyl ester. 3-Hydroxyglutaryl-[acp] methyl ester <=> Enoylglutaryl-[acp] methyl ester + H2O (R10117, EC 4.2.1.59). Catalysed by 3-hydroxyacyl-[acyl-carrier-protein] dehydratase: Lcho_2839.
5. Enoylglutaryl-[acp] methyl ester => Glutaryl-[acp] methyl ester. Enoylglutaryl-[acp] methyl ester + NADPH + H+ <=> Glutaryl-[acp] methyl ester + NADP+ (R10118, EC 1.3.1.10). Catalysed by enoyl-[acyl-carrier protein] reductase I: Lcho_1698, Lcho_2795.
6. Glutaryl-[acp] methyl ester => 3-Ketopimeloyl-[acp] methyl ester. Glutaryl-[acp] methyl ester + Malonyl-[acyl-carrier protein] <=> 3-Ketopimeloyl-[acp] methyl ester + CO2 + Acyl-carrier protein (R10119, EC 2.3.1.179). Catalysed by 3-oxoacyl-[acyl-carrier-protein] synthase II: Lcho_0607.
7. 3-Ketopimeloyl-[acp] methyl ester => 3-Hydroxypimeloyl-[acp] methyl ester. 3-Ketopimeloyl-[acp] methyl ester + NADPH + H+ <=> 3-Hydroxypimeloyl-[acp] methyl ester + NADP+ (R10120, EC 1.1.1.100). Catalysed by 3-oxoacyl-[acyl-carrier protein] reductase: Lcho_0609, Lcho_1226, Lcho_3979.
